The Consensus Genome-Scale Metabolic Model of Yeast (hongzhonglu/digital_cell_course): genome-scale metabolic model of Saccharomyces cerevisiae S288C
File BY4741_Stressed_1784042160_C50_BY8.xml in the GitHub repository hongzhonglu/digital_cell_course.

The model has 2976 reactions, 2390 metabolites and 776 genes. Metabolites by compartment: cytoplasm 729, extracellular 278, mitochondrion 262, endoplasmic reticulum membrane 230, mitochondrial membrane 137, lipid particle 124, peroxisome 112, cell envelope 108, endoplasmic reticulum 100, nucleus 74, Golgi membrane 70, vacuolar membrane 61, Golgi 60, vacuole 45.

Subsystems (reactions, genes):
- Glycerophospholipid metabolism: 326, 19
- Exchange reaction: 273, 0
- Transport [c, e]: 198, 86
- SLIME reaction: 188, 0
- Glycerolipid metabolism: 168, 23
- Inositol phosphate metabolism: 133, 16
- Transport [c, m]: 107, 23
- Sphingoglycolipid metabolism: 80, 1
- Transport [erm, lp]: 78, 0
- Transport [c, erm]: 72, 3
- Purine metabolism: 70, 38
- Sphingolipid metabolism: 70, 5
- Fatty acid degradation: 58, 4
- Pyrimidine metabolism: 52, 30
- Transport [ce, erm]: 52, 1
- Transport [c, n]: 49, 0
- Transport [c, v]: 43, 12
- Transport [er, g]: 40, 0
- Transport [erm, vm]: 40, 0
- Steroid biosynthesis: 34, 19
- Transport [c, lp]: 34, 0
- Transport [erm, gm]: 32, 2
- Transport [c, ce]: 30, 5
- Transport [erm, mm]: 30, 0
- Transport [c, p]: 28, 1
- Transport [c, er]: 28, 4
- tRNA metabolism: 25, 28
- Glycolysis / gluconeogenesis: 25, 40
- Glycine, serine and threonine metabolism: 25, 21
- Arginine and proline metabolism: 22, 13
- Fatty acid ester pathway: 22, 23
- Valine, leucine and isoleucine metabolism: 21, 10
- Phenylalanine, tyrosine and tryptophan biosynthesis: 21, 14
- Cysteine and methionine metabolism: 19, 21
- Biosynthesis of unsaturated fatty acids: 19, 6
- Fatty acid biosynthesis: 17, 9
- Transport [c, g]: 16, 4
- Pyruvate metabolism: 15, 23
- Alanine, aspartate and glutamate metabolism: 15, 17
- Tryptophan metabolism: 15, 12
- Sulfur metabolism: 14, 12
- Porphyrin and chlorophyll metabolism: 14, 23
- Citrate cycle (TCA cycle): 14, 18
- Transport [c, mm]: 14, 0
- Nicotinate and nicotinamide metabolism: 13, 17
- Pentose phosphate pathway: 13, 19
- Thiamine metabolism: 13, 9
- Transport [c, vm]: 13, 0
- Starch and sucrose metabolism: 12, 25
- Oxidative phosphorylation: 12, 55
- Complex alcohol metabolism: 11, 12
- Terpenoid backbone biosynthesis: 11, 10
- Dipeptidases: 11, 1
- Histidine metabolism: 10, 7
- Glutathione metabolism: 10, 16
- Riboflavin metabolism: 9, 8
- Pantothenate and coa biosynthesis: 9, 10
- Folate biosynthesis: 9, 7
- Arginine biosynthesis: 9, 8
- Tyrosine metabolism: 9, 5
- Growth: 9, 0
- Lysine metabolism: 8, 13
- Amino sugar and nucleotide sugar metabolism: 8, 9
- Transport [erm, n]: 8, 0
- Transport [vm, gm]: 8, 0
- Transport [vm, ce]: 8, 0
- Fructose and mannose metabolism: 7, 9
- N-glycan biosynthesis: 7, 17
- Glyoxylate and dicarboxylate metabolism: 7, 3
- Butanoate metabolism: 6, 5
- Pentose and glucuronate interconversions: 6, 2
- Arachidonic acid metabolism: 6, 1
- Nitrogen metabolism: 6, 2
- Transport [c, gm]: 6, 0
- Alternate carbon metabolism: 6, 3
- Ubiquinone and other terpenoid-quinone biosynthesis: 5, 3
- One carbon pool by folate: 5, 4
- Galactose metabolism: 5, 2
- Transport [erm, er]: 5, 1
- Transport [p, m]: 5, 0
- Beta-alanine metabolism: 4, 3
- Phenylalanine metabolism: 3, 5
- C5-branched dibasic acid metabolism: 3, 1
- Transport [m, mm]: 3, 0
- Vitamin b6 metabolism: 2, 1
- Biotin metabolism: 2, 1
- Propanoate metabolism: 2, 1
- Superoxide metabolism: 2, 2
- Taurine and hypotaurine metabolism: 2, 0
- Glycosylphosphatidylinositol (gpi)-anchor biosynthesis: 1, 2
- Transport [m, v]: 1, 2

Biomass reaction biomass pseudoreaction: 55.3 ATP + 55.3 H2O + lipid + protein + carbohydrate + RNA + DNA + cofactor + ion => 55.3 ADP + biomass + 55.3 H+ + 55.3 phosphate